Transport in Corynebacterium glutamicum ATCC 13032
Subsystem of iCW773 (harounbensaadi/GSM-Corynebacterium-glutamicum), a genome-scale metabolic model of Corynebacterium glutamicum ATCC 13032. It holds 13 reactions and 1 gene.
The model file names no subsystems; reactions are grouped by the subsystem or pathway that their identifiers have in BiGG, VMH, KEGG or MetaCyc, so a group may be only a fragment of its pathway.

- H2O [cytosol] + Sucrose [extracellular space] → D_Fructose 6-phosphate [cytosol] + D_Glucose 6-phosphate [cytosol]. PTS system, sucrose_Specific IIA component, encoded by cg3365. Closed in the default model.
- Adenosine [cytosol] + H+ [cytosol] → Adenosine [extracellular space] + H+ [extracellular space]. adenosine transport in via proton symport, reversible, no gene assigned.
- ATP [cytosol] + Holo-[carboxylase] [extracellular space] + Bicarbonate [cytosol] → ADP [cytosol] + Carboxybiotin-carboxyL_carrier protein [cytosol] + H+ [cytosol] + Phosphate [cytosol]. biotin-carboxyL_carrier-protein:carbon_Dioxide ligase (ADP-forming), no gene assigned. Closed in the default model.
- H+ [extracellular space] + Inosine [extracellular space] ⇌ H+ [cytosol] + Inosine [cytosol]. inosine transport in via proton symport, reversible, no gene assigned.
- H+ [extracellular space] + L_Proline [cytosol] → H+ [cytosol] + L_Proline [extracellular space]. L_proline transport out via proton antiport, no gene assigned.
- ATP [cytosol] + H2O [cytosol] + L_Tryptophan [extracellular space] → ADP [cytosol] + H+ [cytosol] + Phosphate [cytosol] + L_Tryptophan [cytosol]. L_trp transport via ABC system, no gene assigned.
- ATP [cytosol] + H2O [cytosol] + L_Tyrosine [extracellular space] → ADP [cytosol] + H+ [cytosol] + Phosphate [cytosol] + L_Tyrosine [cytosol]. phospho_L_tyrosine phosphatase, no gene assigned.
- ATP [cytosol] + Biotin [extracellular space] + H2O [cytosol] → ADP [cytosol] + Biotin [cytosol] + H+ [cytosol] + Phosphate [cytosol]. BIOTIN_t, no gene assigned.
- ATP [cytosol] + Biotin [cytosol] + H2O [cytosol] → ADP [cytosol] + Biotin [extracellular space] + H+ [cytosol] + Phosphate [cytosol]. Zinc (Zn+2) ABC transporter, efflux, no gene assigned.
- Biotin [extracellular space] → Biotin [cytosol]. zinc transport in via permease (no H+), no gene assigned.
- Biotin [cytosol] + H+ [extracellular space] → Biotin [extracellular space] + H+ [cytosol]. zinc (Zn+2) transport out via proton antiport, no gene assigned.
- ATP [cytosol] + H2O [cytosol] + L_Serine [extracellular space] → ADP [cytosol] + H+ [cytosol] + Phosphate [cytosol] + L_Serine [cytosol]. L_ser transport via ABC system, no gene assigned.
- H+ [extracellular space] + L_Serine [cytosol] → H+ [cytosol] + L_Serine [extracellular space]. L_ser transport out via proton antiport, no gene assigned.